Chondroitin / heparan sulfate biosynthesis in Homo sapiens
Subsystem of blankName (saracardoso/Metabolic_Models), a genome-scale metabolic model of Homo sapiens. It holds 45 reactions and 44 genes.

reaction | equation | compartment | EC | gene rule | PMID
MAR07200 | [protein]-L-serine + UDP-xylose → H+ + UDP + Xyl-L-Ser-[protein] | endoplasmic reticulum | 2.4.2.26 | XYLT2 or XYLT1 | -
MAR07202 | UDP-galactose + Xyl-L-Ser-[protein] → Gal-Xyl-L-Ser-[protein] + H+ + UDP | Golgi apparatus | 2.4.1.133 | B4GALT7 | -
MAR07203 | Gal-Xyl-L-Ser-[protein] + UDP-galactose → Gal2-Xyl-L-Ser-[protein] + H+ + UDP | Golgi apparatus | 2.4.1.134 | B3GALT6 | -
MAR07205 | Gal2-Xyl-L-Ser-[protein] + UDP-glucuronate → 3-beta-D-glucuronosyl-3-beta-D-galactosyl-4-beta-D-galactosyl-O-beta-D-xylosylprotein + H+ + UDP | Golgi apparatus | 2.4.1.135 | B3GAT1 or B3GAT2 or B3GAT3 | -
MAR07206 | 3-beta-D-glucuronosyl-3-beta-D-galactosyl-4-beta-D-galactosyl-O-beta-D-xylosylprotein + UDP-N-acetyl-D-galactosamine → chondroitin sulfate precursor (GalNAc-GlcA-(Gal)2-Xyl-L-Ser (protein)) + H+ + UDP | Golgi apparatus | 2.4.1.174 | CSGALNACT1 or CSGALNACT2 | -
MAR07491 | chondroitin sulfate precursor (GalNAc-GlcA-(Gal)2-Xyl-L-Ser (protein)) + 2 PAPS → chondroitin sulfate A (GalNAc4S-GlcA), B (IdoA2S-GalNAc4S), and E (GalNAc4,6diS-GlcA), precursor 1 + 2 H+ + 2 PAP | Golgi apparatus | 2.8.2.5, 2.8.2.35 | CHST12 or CHST14 or CHST11 or CHST13 | -
MAR07492 | chondroitin sulfate A (GalNAc4S-GlcA), B (IdoA2S-GalNAc4S), and E (GalNAc4,6diS-GlcA), precursor 1 + 2 PAPS → chondroitin sulfate E (GalNAc4,6diS-GlcA), precursor 2 + 2 H+ + 2 PAP | Golgi apparatus | 2.8.2.17 | CHST7 | -
MAR07493 | chondroitin sulfate E (GalNAc4,6diS-GlcA), precursor 2 + UDP-glucuronate → chondroitin sulfate E (GalNAc4,6diS-GlcA), precursor 3 + H+ + UDP | Golgi apparatus | 2.4.1.175, 2.4.1.226 | CHPF2 or CHPF or CHSY1 or CHSY3 | -
MAR07494 | chondroitin sulfate E (GalNAc4,6diS-GlcA), precursor 3 + UDP-N-acetylglucosamine → chondroitin sulfate E (GalNAc4,6diS-GlcA), precursor 4 + H+ + UDP | Golgi apparatus | 2.4.1.226 | CHPF or CHSY1 or CSGALNACT1 or CSGALNACT2 or CHSY3 | -
MAR07551 | chondroitin sulfate E (GalNAc4,6diS-GlcA), precursor 4 + PAPS → chondroitin sulfate E (GalNAc4,6diS-GlcA), precursor 5a + H+ + PAP | Golgi apparatus | - | CHST12 or CHST14 or CHST11 or CHST13 | -
MAR07553 | chondroitin sulfate E (GalNAc4,6diS-GlcA), precursor 5a + PAPS → chondroitin sulfate E (GalNAc4,6diS-GlcA) proteoglycan + H+ + PAP | Golgi apparatus | 2.8.2.17 | CHST7 | -
MAR07552 | chondroitin sulfate E (GalNAc4,6diS-GlcA), precursor 4 + PAPS → chondroitin sulfate E (GalNAc4,6diS-GlcA), precursor 5b + H+ + PAP | Golgi apparatus | 2.8.2.17, 2.8.2.33 | CHST3 or CHST7 or CHST15 | - Closed in the default model.
MAR07554 | chondroitin sulfate E (GalNAc4,6diS-GlcA), precursor 5b + PAPS → chondroitin sulfate E (GalNAc4,6diS-GlcA) proteoglycan + H+ + PAP | Golgi apparatus | - | - | 10956661 Closed in the default model.
MAR07495 | chondroitin sulfate A (GalNAc4S-GlcA), B (IdoA2S-GalNAc4S), and E (GalNAc4,6diS-GlcA), precursor 1 + UDP-glucuronate → chondroitin sulfate A (GalNAc4S-GlcA) and B (IdoA2S-GalNAc4S), precursor 2 + H+ + UDP | Golgi apparatus | 2.4.1.175, 2.4.1.226 | CHPF2 or CHPF or CHSY1 or CHSY3 | -
MAR07496 | chondroitin sulfate A (GalNAc4S-GlcA) and B (IdoA2S-GalNAc4S), precursor 2 + UDP-N-acetylglucosamine → chondroitin sulfate A (GalNAc4S-GlcA) and B (IdoA2S-GalNAc4S), precursor 3 + H+ + UDP | Golgi apparatus | 2.4.1.226 | CHPF or CHSY1 or CSGALNACT1 or CSGALNACT2 or CHSY3 | -
MAR07497 | chondroitin sulfate A (GalNAc4S-GlcA) and B (IdoA2S-GalNAc4S), precursor 3 → chondroitin sulfate B (IdoA2S-GalNAc4S), precursor 4 | Golgi apparatus | - | - | -
MAR07509 | chondroitin sulfate B (IdoA2S-GalNAc4S), precursor 4 + PAPS → chondroitin sulfate B (IdoA2S-GalNAc4s), precursor 5 + H+ + PAP | Golgi apparatus | 2.8.2.5, 2.8.2.35 | CHST12 or CHST14 or CHST11 or CHST13 | -
MAR07510 | chondroitin sulfate B (IdoA2S-GalNAc4s), precursor 5 + PAPS → chondroitin sulfate B - dermatan sulfate (IdoA2S-GalNAc4S) proteoglycan + H+ + PAP | Golgi apparatus | 5.1.3.19, 2.8.2.- | DSE or UST | -
MAR07498 | chondroitin sulfate A (GalNAc4S-GlcA) and B (IdoA2S-GalNAc4S), precursor 3 + PAPS → chondroitin sulfate A (GalNAc4S-GlcA) proteoglycan + H+ + PAP | Golgi apparatus | - | CHST12 or CHST14 or CHST11 or CHST13 | -
MAR07519 | chondroitin sulfate precursor (GalNAc-GlcA-(Gal)2-Xyl-L-Ser (protein)) + 2 PAPS → chondroitin sulfate C (GalNAc6S-GlcA) and D (GlcNAc6S-GlcA2S), precursor 1 + 2 H+ + 2 PAP | Golgi apparatus | 2.8.2.17, 2.8.2.33 | CHST3 or CHST7 or CHST15 | -
MAR07490 | chondroitin sulfate C (GalNAc6S-GlcA) and D (GlcNAc6S-GlcA2S), precursor 1 + 2 PAPS → chondroitin sulfate E (GalNAc4,6diS-GlcA), precursor 2 + 2 H+ + 2 PAP | Golgi apparatus | - | - | - Closed in the default model.
MAR07520 | chondroitin sulfate C (GalNAc6S-GlcA) and D (GlcNAc6S-GlcA2S), precursor 1 + UDP-glucuronate → chondroitin sulfate C (GalNAc6S-GlcA), precursor 2 + H+ + UDP | Golgi apparatus | 2.4.1.175, 2.4.1.226 | CHPF2 or CHPF or CHSY1 or CHSY3 | - Closed in the default model.
MAR07521 | chondroitin sulfate C (GalNAc6S-GlcA), precursor 2 + UDP-N-acetylglucosamine → chondroitin sulfate C (GalNAc6S-GlcA), precursor 3 + H+ + UDP | Golgi apparatus | 2.4.1.226 | CHPF or CHSY1 or CSGALNACT1 or CSGALNACT2 or CHSY3 | - Closed in the default model.
MAR07522 | chondroitin sulfate C (GalNAc6S-GlcA), precursor 3 + PAPS → chondroitin sulfate C (GalNAc6S-GlcA) proteoglycan + H+ + PAP | Golgi apparatus | 2.8.2.17, 2.8.2.33 | CHST3 or CHST7 or CHST15 | - Closed in the default model.
MAR07534 | chondroitin sulfate C (GalNAc6S-GlcA) and D (GlcNAc6S-GlcA2S), precursor 1 + PAPS → chondroitin sulfate D (GlcNAc6S-GlcA2S) precursor 2 + H+ + PAP | Golgi apparatus | 2.8.2.- | UST | -
MAR07535 | chondroitin sulfate D (GlcNAc6S-GlcA2S) precursor 2 + UDP-glucuronate → chondroitin sulfate D (GlcNAc6S-GlcA2S), precursor 3 + H+ + UDP | Golgi apparatus | 2.4.1.175, 2.4.1.226 | CHPF2 or CHPF or CHSY1 or CHSY3 | -
MAR07536 | chondroitin sulfate D (GlcNAc6S-GlcA2S), precursor 3 + UDP-N-acetylglucosamine → chondroitin sulfate D (GlcNAc6S-GlcA2S), precursor 4 + H+ + UDP | Golgi apparatus | 2.4.1.226 | CHPF or CHSY1 or CSGALNACT1 or CSGALNACT2 or CHSY3 | -
MAR07537 | chondroitin sulfate D (GlcNAc6S-GlcA2S), precursor 4 + PAPS → chondroitin sulfate D (GlcNAc6S-GlcA2S), precursor 5 + H+ + PAP | Golgi apparatus | 2.8.2.17, 2.8.2.33 | CHST3 or CHST7 or CHST15 | -
MAR07538 | chondroitin sulfate D (GlcNAc6S-GlcA2S), precursor 5 + PAPS → chondroitin sulfate D (GlcNAc6S-GlcA2S) proteoglycan + H+ + PAP | Golgi apparatus | 2.8.2.- | UST | -
MAR07207 | 3-beta-D-glucuronosyl-3-beta-D-galactosyl-4-beta-D-galactosyl-O-beta-D-xylosylprotein + UDP-N-acetylglucosamine → H+ + heparan sulfate, precursor 1 + UDP | Golgi apparatus | 2.4.1.223 | EXTL3 or EXTL2 | -
MAR07208 | heparan sulfate, precursor 1 + UDP-glucuronate → H+ + heparan sulfate, precursor 2 + UDP | Golgi apparatus | 2.4.1.224, 2.4.1.225 | EXT2 and EXT1 | -
MAR07209 | heparan sulfate, precursor 2 + UDP-N-acetylglucosamine → H+ + heparan sulfate, precursor 3 + UDP | Golgi apparatus | 2.4.1.223, 2.4.1.224, 2.4.1.225 | (EXT2 and EXT1) or EXTL3 or EXTL1 | -
MAR07210 | heparan sulfate, precursor 3 + UDP-glucuronate → H+ + heparan sulfate, precursor 4 + UDP | Golgi apparatus | 2.4.1.224, 2.4.1.225 | EXT2 and EXT1 | -
MAR07211 | heparan sulfate, precursor 4 + UDP-N-acetylglucosamine → H+ + heparan sulfate, precursor 5 + UDP | Golgi apparatus | 2.4.1.223, 2.4.1.224, 2.4.1.225 | (EXT2 and EXT1) or EXTL3 or EXTL1 | -
MAR07212 | heparan sulfate, precursor 5 + UDP-glucuronate → H+ + heparan sulfate, precursor 6 + UDP | Golgi apparatus | 2.4.1.224, 2.4.1.225 | EXT2 and EXT1 | -
MAR07213 | heparan sulfate, precursor 6 + UDP-N-acetylglucosamine → H+ + heparan sulfate, precursor 7 + UDP | Golgi apparatus | 2.4.1.223, 2.4.1.224, 2.4.1.225 | (EXT2 and EXT1) or EXTL3 or EXTL1 | -
MAR07214 | heparan sulfate, precursor 7 + UDP-glucuronate → H+ + heparan sulfate, precursor 8 + UDP | Golgi apparatus | 2.4.1.224, 2.4.1.225 | EXT2 and EXT1 | -
MAR07215 | heparan sulfate, precursor 8 + UDP-N-acetylglucosamine → H+ + heparan sulfate, precursor 9 + UDP | Golgi apparatus | 2.4.1.223, 2.4.1.224, 2.4.1.225 | (EXT2 and EXT1) or EXTL3 or EXTL1 | -
MAR07216 | 4 H2O + heparan sulfate, precursor 9 + 4 PAPS → 4 acetate + 4 H+ + heparan sulfate, precursor 10 + 4 PAP | Golgi apparatus | 2.8.2.8 | NDST1 or NDST4 or NDST3 or NDST2 or ENSG00000272916 | -
MAR07217 | heparan sulfate, precursor 10 → heparan sulfate, precursor 11 | Golgi apparatus | 5.1.3.17 | GLCE | -
MAR07218 | heparan sulfate, precursor 11 + 2 PAPS → 2 H+ + heparan sulfate, precursor 12 + 2 PAP | Golgi apparatus | 2.8.2.- | HS2ST1 | -
MAR07219 | heparan sulfate, precursor 12 + 3 PAPS → 3 H+ + heparan sulfate, precursor 13 + 3 PAP | Golgi apparatus | 2.8.2.- | HS6ST1 or HS6ST2 or HS6ST3 | -
MAR07220 | heparan sulfate, precursor 13 + PAPS → H+ + heparan sulfate, precursor 14 + PAP | Golgi apparatus | 2.8.2.23 | HS3ST1 or HS3ST4 or HS3ST5 | -
MAR07221 | heparan sulfate, precursor 14 + PAPS → H+ + heparan sulfate, precursor 15 + PAP | Golgi apparatus | 2.8.2.23, 2.8.2.29 | HS3ST2 or HS3ST4 or HS3ST5 | -
MAR07222 | heparan sulfate, precursor 15 + PAPS → H+ + heparan sulfate proteoglycan + PAP | Golgi apparatus | 2.8.2.23, 2.8.2.30 | HS3ST1 or HS3ST3B1 or HS3ST3A1 or HS3ST6 or HS3ST4 or HS3ST5 | -

Genes: XYLT2, XYLT1, B4GALT7, B3GALT6, B3GAT1, B3GAT2, B3GAT3, CSGALNACT1, CSGALNACT2, EXTL3, EXTL2, EXT2, EXT1, EXTL1, NDST1, NDST4, NDST3, NDST2, ENSG00000272916, GLCE, HS2ST1, HS6ST1, HS6ST2, HS6ST3, HS3ST1, HS3ST4, HS3ST5, HS3ST2, HS3ST3B1, HS3ST3A1, HS3ST6, CHST12, CHST14, CHST11, CHST13, CHST7, CHPF2, CHPF, CHSY1, CHSY3, DSE, UST, CHST3, CHST15